# beta-Lactam resistance - Campylobacter jejuni subsp. jejuni S3
KEGG pathway cjs01501
Organism: Campylobacter jejuni subsp. jejuni S3 (Prokaryotes > Bacteria > Campylobacterota > Campylobacter)
Derived from the reference map by orthology, which does not show that the pathway is active here.
Class: Human Diseases > Drug resistance: antimicrobial

The beta-lactam antibiotics are the most widely used group of antibiotics, which exert their effect by interfering with the structural crosslinking of peptidoglycans in bacterial cell walls. Over the past decades, a rapid increase in the number of beta-lactam-resistant clinical isolates is observed. Bacterial resistance to beta-lactam antibiotics can be achieved by any of the following strategies: producing inactivating enzymes called beta-lactamases, altering the beta-lactam targets of penicillin-binding proteins (PBPs), reducing transport of beta-lactams into the periplasmic space via changes in porins, and using the mechanisms for exclusion of beta-lactams by way of efflux pumps. Resistance may result from intrinsic properties of organisms, through gene mutations, and through plasmid- and transposon-specified genes.

Interactions and regulation (reference wiring, genes placed by orthology)
- Key: -> activation, -| inhibition, => induced expression, =| repressed expression, --- binding, -+- dissociation, ..> indirect effect, -/- lost interaction, ... state change.
- CJS3_0285 [blaOXA-61] -| beta-Lactam antibiotics
- beta-Lactam antibiotics -| CJS3_0501 [mrcA]; ftsI; CJS3_0515 [ftsI]; the complex of cmeB/CJS3_1082 [acrB] + cmeA/CJS3_1081 [acrA] + cmeC/CJS3_1080 [tolC]

Genes
- cmeA (CJS3_0357): RND efflux system, membrane fusion protein CmeA [K03585]
- CJS3_1081: Membrane fusion protein of RND family multidrug efflux pump [K03585]
- cmeB (CJS3_0356): RND efflux system, inner membrane transporter CmeB [K18138]
- CJS3_1082: Acriflavin resistance protein / Multidrug efflux system CmeDEF [K18138]
- cmeC (CJS3_0355): RND efflux system, outer membrane lipoprotein CmeC [K18139]
- CJS3_1080: Probable outer membrane component of multidrug efflux pump [K12340]
- CJS3_0501: Multimodular transpeptidase-transglycosylase [K05366; EC 2.4.99.28, 3.4.16.4]
- ftsI (CJS3_0642): Cell division protein FtsI (Peptidoglycan synthetase) [K05515; EC 3.4.16.4]
- CJS3_0515: Cell division protein FtsI (Peptidoglycan synthetase) [K03587; EC 3.4.16.4]
- CJS3_0285: Beta-lactamase [K19210; EC 3.5.2.6]
